# Metabolic pathways - Veillonella dispar (part 4 of 5)
KEGG pathway vdn01100
Organism: Veillonella dispar (Prokaryotes > Bacteria > other Bacillota > Veillonella)
The steps and any description are KEGG's general ones. This genome's genes are matched to them by orthology.

## Further reactions
* 2-Hydroxymuconate <=> gamma-Oxalocrotonate (R03966, EC 5.3.2.6). Catalysed by 4-oxalocrotonate tautomerase: dmpI (NCTC11831_00840).
* 2-Hydroxy-5-methyl-cis,cis-muconate <=> 2-Oxo-5-methyl-cis-muconate (R05389, EC 5.3.2.6). Catalysed by 4-oxalocrotonate tautomerase: dmpI.
* Propanal <=> Propanoyl-CoA. Propanal + NAD+ + CoA <=> Propanoyl-CoA + NADH + H+ (R09097, EC 1.2.1.87). Catalysed by propionaldehyde dehydrogenase: sucD (NCTC11831_01740).
* Acetyl-CoA <=> Pyruvate. 2 Reduced ferredoxin + Acetyl-CoA + CO2 + 2 H+ <=> 2 Oxidized ferredoxin + Pyruvate + CoA (R01196, EC 1.2.7.1, 1.2.7.11). Catalysed by 2-oxoglutarate/2-oxoacid ferredoxin oxidoreductase subunit alpha: porA_2; 2-oxoglutarate/2-oxoacid ferredoxin oxidoreductase subunit beta: porB; pyruvate-ferredoxin/flavodoxin oxidoreductase: porA_1 (NCTC11831_01501).
* Acetyl-CoA <=> Pyruvate. Pyruvate + CoA + Oxidized flavodoxin <=> Acetyl-CoA + CO2 + Reduced flavodoxin (R10866, EC 1.2.8.1). Catalysed by pyruvate-ferredoxin/flavodoxin oxidoreductase: porA_1.
* Pyruvate <=> Phosphoenolpyruvate. ATP + Pyruvate + H2O <=> AMP + Phosphoenolpyruvate + Orthophosphate (R00199, EC 2.7.9.2). Catalysed by pyruvate, water dikinase: ppsA (NCTC11831_00834).
* Pyruvate <=> Oxaloacetate. ATP + Pyruvate + HCO3- <=> ADP + Orthophosphate + Oxaloacetate (R00344, EC 6.4.1.1). Catalysed by pyruvate carboxylase: cfiB (NCTC11831_01196).
* (2S)-Ethylmalonyl-CoA <=> (2R)-Ethylmalonyl-CoA (R09979, EC 5.1.99.1). Catalysed by methylmalonyl-CoA/ethylmalonyl-CoA epimerase: NCTC11831_00630.
* 2-Oxoglutarate <=> L-Glutamate. L-Glutamate + NADP+ + H2O <=> 2-Oxoglutarate + Ammonia + NADPH + H+ (R00248, EC 1.4.1.13, 1.4.1.3). Catalysed by glutamate dehydrogenase (NAD(P)+): rocG (NCTC11831_01677); glutamate synthase (NADPH) large chain: gltB (NCTC11831_01804); glutamate synthase (NADPH) small chain: gltD (NCTC11831_01882).
* D-Erythrose 4-phosphate + Glycerone phosphate <=> Sedoheptulose 1,7-bisphosphate. Sedoheptulose 1,7-bisphosphate <=> Glycerone phosphate + D-Erythrose 4-phosphate (R01829, EC 4.1.2.13). Catalysed by fructose-bisphosphate aldolase, class II: fba.
* 5'-Methylthioadenosine <=> S-Methyl-5-thio-D-ribose 1-phosphate. 5'-Methylthioadenosine + Orthophosphate <=> Adenine + S-Methyl-5-thio-D-ribose 1-phosphate (R01402, EC 2.4.2.28). Catalysed by purine-nucleoside/S-methyl-5'-thioadenosine phosphorylase / adenosine deaminase: NCTC11831_01538.
* S-Methyl-5-thio-D-ribose 1-phosphate <=> S-Methyl-5-thio-D-ribulose 1-phosphate (R04420, EC 5.3.1.23). Catalysed by methylthioribose-1-phosphate isomerase: mtnA (NCTC11831_00999).
* 4-Methylthio-2-oxobutanoic acid <=> L-Methionine. 4-Methylthio-2-oxobutanoic acid + L-Glutamate <=> L-Methionine + 2-Oxoglutarate (R07396, EC 2.6.1.57). Catalysed by aromatic-amino-acid transaminase: aspC_2.
* CTP + D-Ribitol 5-phosphate <=> CDP-ribitol. CTP + D-Ribitol 5-phosphate <=> Diphosphate + CDP-ribitol (R02921, EC 2.7.7.40). Catalysed by D-ribitol-5-phosphate cytidylyltransferase: ispD1 (NCTC11831_01262).
* L-2-Aminoadipate <=> 2-Oxoadipate. L-2-Aminoadipate + 2-Oxoglutarate <=> 2-Oxoadipate + L-Glutamate (R01939, EC 2.6.1.39). Catalysed by 2-aminoadipate transaminase: lysN (NCTC11831_01200).
* Hydroxypyruvate <=> D-Glycerate. D-Glycerate + NAD+ <=> Hydroxypyruvate + NADH + H+ (R01388, EC 1.1.1.26). Catalysed by glyoxylate reductase: ghrB (NCTC11831_00597).
* 2-Phosphoglycolate <=> Glycolate. 2-Phosphoglycolate + H2O <=> Glycolate + Orthophosphate (R01334, EC 3.1.3.18). Catalysed by phosphoglycolate phosphatase: gph (NCTC11831_00733), NCTC11831_00870.
* Glyoxylate + L-Glutamate <=> 2-Oxoglutarate + Glycine. Glycine + 2-Oxoglutarate <=> Glyoxylate + L-Glutamate (R00372, EC 2.6.1.-). Catalysed by 2-aminoadipate transaminase: lysN.
* Glyoxylate <=> Glycine. L-Alanine + Glyoxylate <=> Pyruvate + Glycine (R00369, EC 2.6.1.-). Catalysed by 2-aminoadipate transaminase: lysN.
* Uridine <=> alpha-D-Ribose 1-phosphate. Uridine + Orthophosphate <=> Uracil + alpha-D-Ribose 1-phosphate (R01876, EC 2.4.2.2). Catalysed by pyrimidine-nucleoside phosphorylase: pdp (NCTC11831_00391).
* L-Tyrosine <=> Iminoglycine. L-Tyrosine + S-Adenosyl-L-methionine + Reduced acceptor <=> Iminoglycine + 4-Cresol + 5'-Deoxyadenosine + L-Methionine + Acceptor (R10246, EC 4.1.99.19). Catalysed by 2-iminoacetate synthase: thiH (NCTC11831_00662).
* Thiamin monophosphate <=> Thiamin diphosphate. ATP + Thiamin monophosphate <=> ADP + Thiamin diphosphate (R00617, EC 2.7.4.16). Catalysed by thiamine-monophosphate kinase: thiL (NCTC11831_00854).
* 2-Methoxy-6-all-trans-polyprenyl-1,4-benzoquinol <=> 5-Methoxy-2-methyl-3-(all-trans-polyprenyl)benzene-1,4-diol. S-Adenosyl-L-methionine + 2-Methoxy-6-all-trans-polyprenyl-1,4-benzoquinol <=> S-Adenosyl-L-homocysteine + 5-Methoxy-2-methyl-3-(all-trans-polyprenyl)benzene-1,4-diol (R09737, EC 2.1.1.201). Catalysed by demethylmenaquinone methyltransferase / 2-methoxy-6-polyprenyl-1,4-benzoquinol methylase: ubiE.
* N-Succinyl-2-L-amino-6-oxoheptanedioate <=> N-Succinyl-LL-2,6-diaminoheptanedioate. N-Succinyl-LL-2,6-diaminoheptanedioate + 2-Oxoglutarate <=> N-Succinyl-2-L-amino-6-oxoheptanedioate + L-Glutamate (R04475, EC 2.6.1.17). Catalysed by acetylornithine/N-succinyldiaminopimelate aminotransferase: argD.
* Nicotinate D-ribonucleotide <=> Deamino-NAD+. ATP + Nicotinate D-ribonucleotide <=> Diphosphate + Deamino-NAD+ (R03005, EC 2.7.7.18). Catalysed by nicotinate-nucleotide adenylyltransferase: nadD (NCTC11831_01136).
* Deamino-NAD+ <=> NAD+. ATP + Deamino-NAD+ + Ammonia <=> AMP + Diphosphate + NAD+ (R00189, EC 6.3.1.5). Catalysed by NAD+ synthase: nadE (NCTC11831_00263).
* L-Leucine <=> 4-Methyl-2-oxopentanoate. L-Leucine + 2-Oxoglutarate <=> 4-Methyl-2-oxopentanoate + L-Glutamate (R01090, EC 2.6.1.42). Catalysed by branched-chain amino acid aminotransferase: ilvE.
* Oxaloacetate <=> L-Aspartate. L-Aspartate + 2-Oxoglutarate <=> Oxaloacetate + L-Glutamate (R00355, EC 2.6.1.1). Catalysed by aspartate aminotransferase: aspC_1.
* Anthraniloyl-CoA <=> 2-Methylquinolin-4-ol. Anthraniloyl-CoA + 2 Malonyl-CoA <=> 2-Methylquinolin-4-ol + 3 CO2 + 3 CoA (R12049, EC 2.3.1.-). Catalysed by acyl carrier protein: acpP (NCTC11831_01237).
* Indoleglycerol phosphate <=> Indole. Indoleglycerol phosphate <=> Indole + D-Glyceraldehyde 3-phosphate (R02340, EC 4.2.1.20). Catalysed by tryptophan synthase alpha chain: trpA; tryptophan synthase beta chain: trpB.
* Nitric oxide <=> Nitrous oxide. 2 Nitric oxide + 2 Ferrocytochrome c + 2 H+ <=> Nitrous oxide + 2 Ferricytochrome c + H2O (R00294, EC 1.7.2.5). Catalysed by nitric oxide reductase subunit B: norB (NCTC11831_01630).
* L-2-Amino-6-oxoheptanedioate <=> meso-2,6-Diaminoheptanedioate. meso-2,6-Diaminoheptanedioate + NADP+ + H2O <=> L-2-Amino-6-oxoheptanedioate + Ammonia + NADPH + H+ (R02755, EC 1.4.1.16). Catalysed by diaminopimelate dehydrogenase: ddh (NCTC11831_00315).
* Thiamin monophosphate <=> Thiamine. Thiamin monophosphate + H2O <=> Thiamine + Orthophosphate (R02135, EC 3.1.3.100). Catalysed by ribosome biogenesis GTPase / thiamine phosphate phosphatase: rsgA (NCTC11831_01091).
* 2-trans,6-trans-Farnesal <=> Farnesoic acid. 2-trans,6-trans-Farnesal + NAD+ + H2O <=> Farnesoic acid + NADH + H+ (R08146, EC 1.2.1.3). Catalysed by aldehyde dehydrogenase (NAD+): aldA (NCTC11831_01493).
* L-Threonine <=> 2-Oxobutanoate. L-Threonine <=> 2-Oxobutanoate + Ammonia (R00996, EC 4.3.1.19). Catalysed by threonine dehydratase: tdcB (NCTC11831_01547).
* Pimelate <=> Pimeloyl-CoA. ATP + Pimelate + CoA <=> AMP + Diphosphate + Pimeloyl-CoA (R03209, EC 6.2.1.14). Catalysed by 6-carboxyhexanoate--CoA ligase: bioW (NCTC11831_00891).
* 7,8-Dihydroneopterin 3'-triphosphate <=> 6-Pyruvoyltetrahydropterin. 7,8-Dihydroneopterin 3'-triphosphate <=> 6-Pyruvoyltetrahydropterin + Triphosphate (R04286, EC 4.2.3.12). Catalysed by 6-pyruvoyltetrahydropterin/6-carboxytetrahydropterin synthase: queD.
* Ammonia <=> L-Glutamine. ATP + L-Glutamate + Ammonia <=> ADP + Orthophosphate + L-Glutamine (R00253, EC 6.3.1.2). Catalysed by glutamine synthetase: glnA (NCTC11831_01056).
* O-Phospho-L-homoserine <=> L-Threonine. O-Phospho-L-homoserine + H2O <=> L-Threonine + Orthophosphate (R01466, EC 4.2.3.1). Catalysed by threonine synthase: thrC (NCTC11831_00594).
* Ascorbate <=> L-Ascorbate 6-phosphate. Protein N(pi)-phospho-L-histidine + Ascorbate <=> Protein histidine + L-Ascorbate 6-phosphate (R07671, EC 2.7.1.194). Catalysed by ascorbate PTS system EIIA or EIIAB component: ulaC (NCTC11831_00476); ascorbate PTS system EIIB component: ulaB (NCTC11831_00477); ascorbate PTS system EIIC component: ulaA (NCTC11831_00478).
* L-Serine <=> Pyruvate. L-Serine <=> Pyruvate + Ammonia (R00220, EC 4.3.1.17, 4.3.1.19). Catalysed by L-serine dehydratase: sdhA_1 (NCTC11831_01646), sdhB (NCTC11831_01647); threonine dehydratase: tdcB.
* 3-Aminopropanal <=> beta-Alanine. 3-Aminopropanal + NAD+ + H2O <=> beta-Alanine + NADH + H+ (R00904, EC 1.2.1.3). Catalysed by aldehyde dehydrogenase (NAD+): aldA.
* 8-Amino-7-(carboxyamino)nonanoate <=> Dethiobiotin. 8-Amino-7-(carboxyamino)nonanoate + ATP <=> Dethiobiotin + ADP + Orthophosphate (R12934, EC 6.3.3.3). Catalysed by dethiobiotin synthetase: bioD1.
* Decaprenol phosphate + UDP-N-acetyl-D-glucosamine <=> GlcNAc-pyrophosphoryldecaprenol. UDP-N-acetyl-D-glucosamine + Decaprenol phosphate <=> UMP + GlcNAc-pyrophosphoryldecaprenol (R12075, EC 2.7.8.35). Catalysed by UDP-GlcNAc:undecaprenyl-phosphate/decaprenyl-phosphate GlcNAc-1-phosphate transferase: mraY_2 (NCTC11831_01669).
* N4-Acetylaminobutanal <=> 4-Acetamidobutanoate. N4-Acetylaminobutanal + NAD+ + H2O <=> 4-Acetamidobutanoate + NADH + H+ (R05050, EC 1.2.1.3). Catalysed by aldehyde dehydrogenase (NAD+): aldA.
* Sulfite <=> Hydrogen sulfide. Hydrogen sulfide + 6 Oxidized ferredoxin + 3 H2O <=> Sulfite + 6 Reduced ferredoxin + 6 H+ (R00859, EC 1.8.7.1). Catalysed by sulfite reductase (ferredoxin): sir_1 (NCTC11831_01815).
* 1-Acyl-sn-glycerol 3-phosphate <=> Phosphatidate. Phosphatidate + CoA <=> 1-Acyl-sn-glycerol 3-phosphate + Acyl-CoA (R02241, EC 2.3.1.51). Catalysed by 1-acyl-sn-glycerol-3-phosphate acyltransferase: plsC (NCTC11831_01116).
* 2,5-Dioxopentanoate <=> 2-Oxoglutarate. 2,5-Dioxopentanoate + NADP+ + H2O <=> 2-Oxoglutarate + NADPH + H+ (R00264, EC 1.2.1.3). Catalysed by aldehyde dehydrogenase (NAD+): aldA.
* (S)-1-Pyrroline-5-carboxylate <=> L-Proline. L-Proline + NAD+ <=> (S)-1-Pyrroline-5-carboxylate + NADH + H+ (R01248, EC 1.5.1.2). Catalysed by pyrroline-5-carboxylate reductase: proC.
* O-Phospho-L-serine <=> L-Serine. O-Phospho-L-serine + H2O <=> L-Serine + Orthophosphate (R00582, EC 3.1.3.3). Catalysed by phosphoserine phosphatase: cobC (NCTC11831_01035).
* Prephenate <=> L-Arogenate. Oxaloacetate + L-Arogenate <=> L-Aspartate + Prephenate (R01731, EC 2.6.1.57). Catalysed by aromatic-amino-acid transaminase: aspC_2.
* L-Arogenate <=> L-Phenylalanine. L-Arogenate <=> L-Phenylalanine + H2O + CO2 (R00691, EC 4.2.1.51). Catalysed by chorismate mutase / prephenate dehydratase: pheA.
* UDP-glucuronate <=> UDP-D-xylose. UDP-glucuronate <=> UDP-D-xylose + CO2 (R01384, EC 4.1.1.35). Catalysed by UDP-glucuronate decarboxylase: rfbB_2 (NCTC11831_01261).
* L-Ornithine <=> Putrescine. L-Ornithine <=> Putrescine + CO2 (R00670, EC 4.1.1.17). Catalysed by ornithine decarboxylase: speC (NCTC11831_01429).
* D-Glucose 1-phosphate <=> D-Glucose 6-phosphate (R08639, EC 5.4.2.2). Catalysed by phosphoglucomutase: pgm.
* UDP-N-acetyl-alpha-D-glucosamine <=> UDP-N-acetyl-D-mannosamine (R00420, EC 5.1.3.14). Catalysed by UDP-N-acetylglucosamine 2-epimerase (non-hydrolysing): mnaA (NCTC11831_01668).
* Hexadecanoic acid <=> Palmitoyl-CoA. ATP + Hexadecanoic acid + CoA <=> AMP + Palmitoyl-CoA + Diphosphate (R01280, EC 6.2.1.3). Catalysed by long-chain-fatty-acid---CoA ligase: ppsB (NCTC11831_01286).
* D-Ribose 5-phosphate <=> 5-Phospho-alpha-D-ribose 1-diphosphate. ATP + D-Ribose 5-phosphate <=> AMP + 5-Phospho-alpha-D-ribose 1-diphosphate (R01049, EC 2.7.6.1). Catalysed by ribose-phosphate pyrophosphokinase: prs (NCTC11831_01330).
* 6-Deoxy-6-sulfo-D-fructose <=> 6-Deoxy-6-sulfo-D-fructose 1-phosphate. ATP + 6-Deoxy-6-sulfo-D-fructose <=> ADP + 6-Deoxy-6-sulfo-D-fructose 1-phosphate (R10970, EC 2.7.1.184). Catalysed by sulfofructose kinase: rbsK_2 (NCTC11831_00487).
* Malonyl-[acyl-carrier protein] + Hexadecanoyl-[acp] <=> 3-Oxostearoyl-[acp]. Hexadecanoyl-[acp] + Malonyl-[acyl-carrier protein] <=> 3-Oxostearoyl-[acp] + Acyl-carrier protein + CO2 (R07762, EC 2.3.1.179). Catalysed by 3-oxoacyl-[acyl-carrier-protein] synthase II: fabF.
* 3-Oxostearoyl-[acp] <=> (3R)-3-Hydroxyoctadecanoyl-[acyl-carrier protein]. 3-Oxostearoyl-[acp] + NADPH + H+ <=> (3R)-3-Hydroxyoctadecanoyl-[acyl-carrier protein] + NADP+ (R07763, EC 1.1.1.100). Catalysed by 3-oxoacyl-[acyl-carrier protein] reductase: fabG_2.
* (3R)-3-Hydroxyoctadecanoyl-[acyl-carrier protein] <=> (2E)-Octadecenoyl-[acp]. (3R)-3-Hydroxyoctadecanoyl-[acyl-carrier protein] <=> (2E)-Octadecenoyl-[acp] + H2O (R07764, EC 2.3.1.-, 4.2.1.-). Catalysed by 3-hydroxyacyl-[acyl-carrier-protein] dehydratase: fabZ.
* (2E)-Octadecenoyl-[acp] <=> Octadecanoyl-[acyl-carrier protein]. (2E)-Octadecenoyl-[acp] + NADH + H+ <=> Octadecanoyl-[acyl-carrier protein] + NAD+ (R07765, EC 1.3.1.9). Catalysed by enoyl-[acyl-carrier protein] reductase II: NCTC11831_01240, NCTC11831_01247.
* CoA <=> Acyl-carrier protein. CoA + Apo-[acyl-carrier protein] <=> Adenosine 3',5'-bisphosphate + Acyl-carrier protein (R01625, EC 2.7.8.7). Catalysed by holo-[acyl-carrier protein] synthase: acpS (NCTC11831_00849).
* Pantetheine 4'-phosphate <=> Dephospho-CoA. Dephospho-CoA + H2O <=> Pantetheine 4'-phosphate + AMP (R03036, EC 3.6.1.9). Catalysed by nucleoside triphosphate diphosphatase: mazG (NCTC11831_00463).
* Propanoyl-CoA <=> Propanoyl phosphate. Propanoyl-CoA + Orthophosphate <=> Propanoyl phosphate + CoA (R00921, EC 2.3.1.222, 2.3.1.8). Catalysed by phosphate acetyltransferase: eutD; phosphate propanoyltransferase: pduL (NCTC11831_01744).
* Fumarate <=> L-Aspartate. L-Aspartate <=> Fumarate + Ammonia (R00490, EC 4.3.1.1). Catalysed by aspartate ammonia-lyase: aspA (NCTC11831_01621).
* L-Glutamate <=> L-Glutamine. L-Glutamine + H2O <=> L-Glutamate + Ammonia (R00256, EC 6.3.5.5). Catalysed by carbamoyl-phosphate synthase large subunit: carB; carbamoyl-phosphate synthase small subunit: carA.
* 2-Oxoglutaramate <=> 2-Oxoglutarate. 2-Oxoglutaramate + H2O <=> 2-Oxoglutarate + Ammonia (R00269, EC 3.5.1.3). Catalysed by omega-amidase: ramA (NCTC11831_00374).
* L-Glutamate <=> D-Glutamate (R00260, EC 5.1.1.3). Catalysed by glutamate racemase: murI (NCTC11831_00417).
* 2-Oxoglutarate <=> L-Glutamate. 2 L-Glutamate + NADP+ <=> L-Glutamine + 2-Oxoglutarate + NADPH + H+ (R00114, EC 1.4.1.13). Catalysed by glutamate synthase (NADPH) large chain: gltB; glutamate synthase (NADPH) small chain: gltD.
* 2-Oxoglutarate <=> L-Glutamate. L-Glutamate + NAD+ + H2O <=> 2-Oxoglutarate + Ammonia + NADH + H+ (R00243, EC 1.4.1.3). Catalysed by glutamate dehydrogenase (NAD(P)+): rocG.
* (4R)-4-Hydroxy-2-oxoglutarate <=> L-erythro-4-Hydroxyglutamate. L-erythro-4-Hydroxyglutamate + 2-Oxoglutarate <=> (4R)-4-Hydroxy-2-oxoglutarate + L-Glutamate (R05052, EC 2.6.1.1). Catalysed by aspartate aminotransferase: aspC_1.
* (4R)-4-Hydroxy-2-oxoglutarate <=> L-erythro-4-Hydroxyglutamate. D-Aspartate + (4R)-4-Hydroxy-2-oxoglutarate <=> Oxaloacetate + L-erythro-4-Hydroxyglutamate (R05053, EC 2.6.1.21). Catalysed by D-alanine transaminase: dat (NCTC11831_00408).
* Pyridoxine <=> Pyridoxine phosphate. ATP + Pyridoxine <=> ADP + Pyridoxine phosphate (R01909, EC 2.7.1.35). Catalysed by pyridoxine kinase: thiD_2 (NCTC11831_01459).
* Ammonia <=> Hydroxylamine. Ammonia + NAD+ + H2O <=> Hydroxylamine + NADH + H+ (R00143, EC 1.7.99.1). Catalysed by hydroxylamine reductase: hcp (NCTC11831_01648).
* Ammonia <=> Carbamoyl phosphate. ATP + Ammonia + HCO3- <=> ADP + Carbamoyl phosphate + H2O (R00150, EC 2.7.2.2). Catalysed by carbamate kinase: arcC1 (NCTC11831_00606).
* Acetaldehyde <=> Acetate. Acetaldehyde + NAD+ + H2O <=> Acetate + NADH + H+ (R00710, EC 1.2.1.3). Catalysed by aldehyde dehydrogenase (NAD+): aldA.
* Pyruvate <=> Acetyl-CoA. Acetyl-CoA + Formate <=> CoA + Pyruvate (R00212, EC 2.3.1.54). Catalysed by formate C-acetyltransferase: pflB_2 (NCTC11831_00242).
* Pyruvate <=> (R)-Lactate. (R)-Lactate + Acceptor <=> Pyruvate + Reduced acceptor (R00297, EC 1.1.99.6). Catalysed by D-lactate dehydrogenase: NCTC11831_01933.
* Pyruvate <=> (S)-Lactate. (S)-Lactate + NAD+ <=> Pyruvate + NADH + H+ (R00703, EC 1.1.1.27). Catalysed by L-lactate dehydrogenase: ldhB (NCTC11831_01442).
* Pyruvate <=> L-Cysteine. L-Cysteine + H2O <=> Hydrogen sulfide + Pyruvate + Ammonia (R00782, EC 4.4.1.13). Catalysed by cysteine-S-conjugate beta-lyase: patB_1, patB_2.
* L-Cystine <=> Thiocysteine. L-Cystine + H2O <=> Pyruvate + Ammonia + Thiocysteine (R02408, EC 4.4.1.13). Catalysed by cysteine-S-conjugate beta-lyase: patB_1, patB_2.
* L-Cysteate <=> 3-Sulfopyruvate. L-Cysteate + 2-Oxoglutarate <=> 3-Sulfopyruvate + L-Glutamate (R02433, EC 2.6.1.1). Catalysed by aspartate aminotransferase: aspC_1.
* Pyruvate <=> D-Alanine. D-Alanine + 2-Oxoglutarate <=> Pyruvate + D-Glutamate (R01148, EC 2.6.1.21). Catalysed by D-alanine transaminase: dat.
* D-Alanine <=> D-Alanyl-D-alanine. ATP + 2 D-Alanine <=> ADP + Orthophosphate + D-Alanyl-D-alanine (R01150, EC 6.3.2.4). Catalysed by D-alanine-D-alanine ligase: ddl (NCTC11831_00782).
* Pyruvate <=> D-Alanine. D-Amino acid + Pyruvate <=> 2-Oxo acid + D-Alanine (R01344, EC 2.6.1.21). Catalysed by D-alanine transaminase: dat.
* Pyruvate <=> Mercaptopyruvate. Mercaptopyruvate + Thioredoxin <=> Hydrogen sulfide + Pyruvate + Thioredoxin disulfide (R03105, EC 2.8.1.2). Catalysed by thiosulfate/3-mercaptopyruvate sulfurtransferase: sseA (NCTC11831_01682).
* Pyruvate <=> Acetate. Pyruvate + Ubiquinone + H2O <=> Acetate + Ubiquinol + CO2 (R03145, EC 1.2.5.1). Catalysed by pyruvate dehydrogenase (quinone): poxB (NCTC11831_00991).
* 3-Sulfinylpyruvate <=> 3-Sulfino-L-alanine. 3-Sulfino-L-alanine + 2-Oxoglutarate <=> 3-Sulfinylpyruvate + L-Glutamate (R02619, EC 2.6.1.1). Catalysed by aspartate aminotransferase: aspC_1.
* Mercaptopyruvate <=> L-Cysteine. L-Cysteine + 2-Oxoglutarate <=> Mercaptopyruvate + Glutamate (R00896, EC 2.6.1.1). Catalysed by aspartate aminotransferase: aspC_1.
* Methylglyoxal <=> Hydroxyacetone. Methylglyoxal + NADPH + H+ <=> Hydroxyacetone + NADP+ (R02528, EC 1.1.1.-). Catalysed by NADP-dependent alcohol dehydrogenase: yqhD (NCTC11831_01812).
* Phosphoenolpyruvate <=> Pyruvate. Nucleoside triphosphate + Pyruvate <=> NDP + Phosphoenolpyruvate (R02320, EC 2.7.1.40). Catalysed by pyruvate kinase: pyk.
* Oxaloacetate <=> Pyruvate. Oxaloacetate + 2 Sodium cation <=> Pyruvate + CO2 + 2 Sodium cation (R12212, EC 7.2.4.2). Catalysed by oxaloacetate decarboxylase (Na+ extruding) subunit alpha: NCTC11831_00380; carboxybiotin decarboxylase: gcdB (NCTC11831_00635).
* L-Threonine <=> L-Threonine O-3-phosphate. L-Threonine + ATP <=> L-Threonine O-3-phosphate + ADP (R06531, EC 2.7.1.177). Catalysed by L-threonine kinase: NCTC11831_01037.
* L-Threonine O-3-phosphate <=> D-1-Aminopropan-2-ol O-phosphate. L-Threonine O-3-phosphate <=> D-1-Aminopropan-2-ol O-phosphate + CO2 (R06530, EC 4.1.1.81). Catalysed by threonine-phosphate decarboxylase: cobD (NCTC11831_01036).
* Glyoxylate <=> Glycolate. Glycolate + NAD+ <=> Glyoxylate + NADH + H+ (R00717, EC 1.1.1.26). Catalysed by glyoxylate reductase: ghrB.
* 5'-Methylthioadenosine <=> 5'-S-Methyl-5'-thioinosine. 5'-Methylthioadenosine + H2O <=> 5'-S-Methyl-5'-thioinosine + Ammonia (R09660, EC 3.5.4.31). Catalysed by 5-methylthioadenosine/S-adenosylhomocysteine deaminase: mtaD (NCTC11831_01001).
* 5'-S-Methyl-5'-thioinosine <=> S-Methyl-5-thio-D-ribose 1-phosphate. 5'-S-Methyl-5'-thioinosine + Orthophosphate <=> Hypoxanthine + S-Methyl-5-thio-D-ribose 1-phosphate (R09668, EC 2.4.2.44). Catalysed by 5'-methylthioinosine phosphorylase: NCTC11831_00998.
* (S)-Methylmalonate semialdehyde <=> Methylmalonate. (S)-Methylmalonate semialdehyde + NAD+ + H2O <=> Methylmalonate + NADH + H+ (R03869, EC 1.2.1.3). Catalysed by aldehyde dehydrogenase (NAD+): aldA.
* D-Phenylalanine <=> Phenylpyruvate. D-Phenylalanine + 2-Oxoglutarate <=> Phenylpyruvate + D-Glutamate (R01582, EC 2.6.1.21). Catalysed by D-alanine transaminase: dat.
* GTP <=> GMP. GTP + H2O <=> GMP + Diphosphate (R00426, EC 3.6.1.9). Catalysed by nucleoside triphosphate diphosphatase: mazG.
* GTP <=> Guanosine 3'-diphosphate 5'-triphosphate. ATP + GTP <=> AMP + Guanosine 3'-diphosphate 5'-triphosphate (R00429, EC 2.7.6.5). Catalysed by GTP diphosphokinase / guanosine-3',5'-bis(diphosphate) 3'-diphosphatase: relA (NCTC11831_00664).
* Guanosine 3'-diphosphate 5'-triphosphate <=> Guanosine 3',5'-bis(diphosphate). Guanosine 3'-diphosphate 5'-triphosphate + H2O <=> Guanosine 3',5'-bis(diphosphate) + Orthophosphate (R03409, EC 3.6.1.11, 3.6.1.40). Catalysed by exopolyphosphatase / guanosine-5'-triphosphate,3'-diphosphate pyrophosphatase: NCTC11831_01319, gppA (NCTC11831_01320), ppx (NCTC11831_01439).
* Guanosine 3',5'-bis(diphosphate) <=> GDP. Guanosine 3',5'-bis(diphosphate) + H2O <=> GDP + Diphosphate (R00336, EC 3.1.7.2). Catalysed by GTP diphosphokinase / guanosine-3',5'-bis(diphosphate) 3'-diphosphatase: relA.
* GDP <=> GTP. GTP + Pyruvate <=> GDP + Phosphoenolpyruvate (R00430, EC 2.7.1.40). Catalysed by pyruvate kinase: pyk.
* Guanine <=> GMP. GMP + Diphosphate <=> Guanine + 5-Phospho-alpha-D-ribose 1-diphosphate (R01229, EC 2.4.2.22, 2.4.2.8). Catalysed by hypoxanthine phosphoribosyltransferase: hpt (NCTC11831_01437); xanthine phosphoribosyltransferase: xpt (NCTC11831_00345).
* Xanthine <=> Xanthosine 5'-phosphate. Xanthosine 5'-phosphate + Diphosphate <=> Xanthine + 5-Phospho-alpha-D-ribose 1-diphosphate (R02142, EC 2.4.2.22, 2.4.2.8). Catalysed by hypoxanthine phosphoribosyltransferase: hpt; xanthine phosphoribosyltransferase: xpt.
* Xanthosine 5'-phosphate <=> Xanthosine. Xanthosine 5'-phosphate + H2O <=> Xanthosine + Orthophosphate (R02719, EC 3.1.3.5). Catalysed by 5'/3'-nucleotidase: surE.
* dGTP <=> dGMP. dGTP + H2O <=> dGMP + Diphosphate (R01855, EC 3.6.1.-). Catalysed by XTP/dITP diphosphohydrolase: NCTC11831_00423.
* dGTP <=> Deoxyguanosine. dGTP + H2O <=> Deoxyguanosine + Triphosphate (R01856, EC 3.1.5.1). Catalysed by dGTPase: dgt (NCTC11831_00837).
* Deoxyguanosine <=> dGMP. dGMP + H2O <=> Deoxyguanosine + Orthophosphate (R01968, EC 3.1.3.5, 3.1.3.89). Catalysed by 5'/3'-nucleotidase: surE; 5'-deoxynucleotidase: yfbR (NCTC11831_00268).
* GTP <=> dGTP. GTP + Formate <=> dGTP + CO2 + H2O (R11633, EC 1.1.98.6). Catalysed by ribonucleoside-triphosphate reductase (formate): nrdD (NCTC11831_01251).
* Dihydrofolate <=> Folate. Dihydrofolate + NAD+ <=> Folate + NADH + H+ (R02235, EC 1.5.1.3). Catalysed by dihydrofolate reductase: dfrA.
* Folate <=> Tetrahydrofolate. Tetrahydrofolate + 2 NAD+ <=> Folate + 2 NADH + 2 H+ (R00937, EC 1.5.1.3). Catalysed by dihydrofolate reductase: dfrA.
* Folinic acid <=> 5,10-Methenyltetrahydrofolate. ATP + Folinic acid + H+ <=> ADP + Orthophosphate + 5,10-Methenyltetrahydrofolate (R02301, EC 6.3.3.2). Catalysed by 5-formyltetrahydrofolate cyclo-ligase: yqgN (NCTC11831_01345).
* Tetrahydrofolate <=> 10-Formyltetrahydrofolate. L-Methionyl-tRNA + 10-Formyltetrahydrofolate <=> Tetrahydrofolate + N-Formylmethionyl-tRNA (R03940, EC 2.1.2.9). Catalysed by methionyl-tRNA formyltransferase: fmt (NCTC11831_01097).
* Tetrahydrofolate <=> 5,10-Methenyltetrahydrofolate. 5'-Phosphoribosylglycinamide + 5,10-Methenyltetrahydrofolate + H2O <=> 5'-Phosphoribosyl-N-formylglycinamide + Tetrahydrofolate (R04326, EC 2.1.2.2). Catalysed by phosphoribosylglycinamide formyltransferase 1: purN.
* Folate <=> Tetrahydrofolate. Tetrahydrofolate + 2 NADP+ <=> Folate + 2 NADPH + 2 H+ (R00940, EC 1.5.1.3). Catalysed by dihydrofolate reductase: dfrA.
* Dihydrofolate <=> Folate. Dihydrofolate + NADP+ <=> Folate + NADPH + H+ (R02236, EC 1.5.1.3). Catalysed by dihydrofolate reductase: dfrA.
* L-Methionine <=> Methanethiol. O-Acetyl-L-homoserine + Methanethiol <=> L-Methionine + Acetate (R00651, EC 2.5.1.49). Catalysed by O-acetylhomoserine (thiol)-lyase: mdeA (NCTC11831_00255).
* Thiosulfate <=> Sulfite. Thiosulfate + Cyanide ion <=> Sulfite + Thiocyanate (R01931, EC 2.8.1.1). Catalysed by thiosulfate/3-mercaptopyruvate sulfurtransferase: sseA.
* Adenosine <=> Adenine. Adenosine + Orthophosphate <=> Adenine + alpha-D-Ribose 1-phosphate (R01561, EC 2.4.2.1). Catalysed by purine-nucleoside/S-methyl-5'-thioadenosine phosphorylase / adenosine deaminase: NCTC11831_01538.
* ATP <=> AMP. ATP + H2O <=> AMP + Diphosphate (R00087, EC 3.6.1.9). Catalysed by nucleoside triphosphate diphosphatase: mazG.
* dATP <=> dADP. dATP + Pyruvate <=> dADP + Phosphoenolpyruvate (R01138, EC 2.7.1.40). Catalysed by pyruvate kinase: pyk.
* dADP <=> dAMP. ATP + dAMP <=> ADP + dADP (R01547, EC 2.7.4.3). Catalysed by adenylate kinase: adk.
* dAMP <=> Deoxyadenosine. dAMP + H2O <=> Deoxyadenosine + Orthophosphate (R02088, EC 3.1.3.5, 3.1.3.89). Catalysed by 5'/3'-nucleotidase: surE; 5'-deoxynucleotidase: yfbR.
* ATP <=> dATP. ATP + Formate <=> dATP + CO2 + H2O (R11634, EC 1.1.98.6). Catalysed by ribonucleoside-triphosphate reductase (formate): nrdD.
* S-Methyl-5-thio-D-ribulose 1-phosphate <=> S-Methyl-1-thio-D-xylulose 5-phosphate (R12718, EC 5.3.3.23). Catalysed by S-methyl-5-thioribulose 1-phosphate isomerase: mtnW (NCTC11831_00612).
* S-Methyl-1-thio-D-xylulose 5-phosphate <=> 1-Deoxy-D-xylulose 5-phosphate. S-Methyl-1-thio-D-xylulose 5-phosphate + Glutathione <=> 1-Deoxy-D-xylulose 5-phosphate + S-(Methylsulfanyl)glutathione (R12946, EC 2.8.4.6). Catalysed by S-methyl-1-thioxylulose 5-phosphate methylthiotransferase: NCTC11831_01551.
* Cob(I)yrinate a,c diamide <=> Adenosyl cobyrinate a,c diamide. Cob(I)yrinate a,c diamide + ATP <=> Adenosyl cobyrinate a,c diamide + Triphosphate (R05220, EC 2.5.1.17). Catalysed by cob(I)alamin adenosyltransferase: yvqK_1; cob(I)alamin adenosyltransferase: cobO, btuR.
* IMP <=> Hypoxanthine. IMP + Diphosphate <=> Hypoxanthine + 5-Phospho-alpha-D-ribose 1-diphosphate (R01132, EC 2.4.2.8). Catalysed by hypoxanthine phosphoribosyltransferase: hpt.
* IMP <=> GMP. IMP + Ammonia + NADP+ <=> GMP + NADPH + H+ (R01134, EC 1.7.1.7). Catalysed by GMP reductase: guaC (NCTC11831_00522).
* Dimethylallyl diphosphate <=> tRNA containing 6-isopentenyladenosine. Dimethylallyl diphosphate + tRNA adenine <=> Diphosphate + tRNA containing 6-isopentenyladenosine (R01122, EC 2.5.1.75). Catalysed by tRNA dimethylallyltransferase: miaA (NCTC11831_01072).
* 2-Oxobutanoate <=> Propanoyl-CoA. 2-Oxobutanoate + CoA <=> Propanoyl-CoA + Formate (R06987, EC 2.3.1.54). Catalysed by formate C-acetyltransferase: pflB_2.
* D-Fructose 1-phosphate <=> Glycerone phosphate. D-Fructose 1-phosphate <=> Glycerone phosphate + D-Glyceraldehyde (R02568, EC 4.1.2.13). Catalysed by fructose-bisphosphate aldolase, class II: fba.
* D-Fructose 1-phosphate <=> D-Fructose 1,6-bisphosphate. ATP + D-Fructose 1-phosphate <=> ADP + D-Fructose 1,6-bisphosphate (R13203, EC 2.7.1.56). Catalysed by 1-phosphofructokinase: lacC (NCTC11831_01713).
* D-Fructose <=> D-Fructose 1-phosphate. Protein N(pi)-phospho-L-histidine + D-Fructose <=> Protein histidine + D-Fructose 1-phosphate (R03232, EC 2.7.1.202). Catalysed by fructose PTS system EIIBC or EIIC component: fruA (NCTC11831_01714).
* CTP <=> CMP. CTP + H2O <=> CMP + Diphosphate (R00515, EC 3.6.1.9, 3.6.1.-). Catalysed by nucleoside triphosphate diphosphatase: mazG; nucleoside triphosphate pyrophosphatase: maf (NCTC11831_00647).
* CMP <=> Cytidine. CMP + H2O <=> Cytidine + Orthophosphate (R00511, EC 3.1.3.5). Catalysed by 5'/3'-nucleotidase: surE.
* Cytidine <=> Uridine. Cytidine + H2O <=> Uridine + Ammonia (R01878, EC 3.5.4.5). Catalysed by cytidine deaminase: cdd (NCTC11831_00392).
* Cytidine <=> Cytosine. Cytidine + Orthophosphate <=> Cytosine + alpha-D-Ribose 1-phosphate (R02296, EC 2.4.2.2). Catalysed by pyrimidine-nucleoside phosphorylase: pdp.
* CDP <=> CMP. ATP + CMP <=> ADP + CDP (R00512, EC 2.7.4.25). Catalysed by CMP/dCMP kinase: cmk (NCTC11831_01117).
* dUDP <=> dUMP. ATP + dUMP <=> ADP + dUDP (R02098, EC 2.7.4.9). Catalysed by dTMP kinase: tmk.
* dUMP <=> dCMP. dCMP + H2O <=> dUMP + Ammonia (R01663, EC 3.5.4.12). Catalysed by dCMP deaminase: ribD_1 (NCTC11831_00982).
* dUTP <=> UTP. UTP + Formate <=> dUTP + CO2 + H2O (R11635, EC 1.1.98.6). Catalysed by ribonucleoside-triphosphate reductase (formate): nrdD.
* CTP <=> dCTP. CTP + Formate <=> dCTP + CO2 + H2O (R11636, EC 1.1.98.6). Catalysed by ribonucleoside-triphosphate reductase (formate): nrdD.
* Glutaconyl-1-CoA <=> Crotonoyl-CoA. Glutaconyl-1-CoA <=> Crotonoyl-CoA + CO2 (R03028, EC 1.3.8.6, 7.2.4.5). Catalysed by carboxybiotin decarboxylase: gcdB.
* D-Lysine <=> 6-Amino-2-oxohexanoate. D-Lysine + 2-Oxo acid <=> 6-Amino-2-oxohexanoate + D-Amino acid (R02851, EC 2.6.1.21). Catalysed by D-alanine transaminase: dat.
* L-Serine <=> Dehydroalanine. L-Serine <=> Dehydroalanine + H2O (R00590, EC 4.3.1.17). Catalysed by L-serine dehydratase: sdhA_1, sdhB.
* L-Serine <=> 5,10-Methylenetetrahydromethanopterin. L-Serine + 5,6,7,8-Tetrahydromethanopterin <=> 5,10-Methylenetetrahydromethanopterin + Glycine + H2O (R09099, EC 2.1.2.1). Catalysed by glycine hydroxymethyltransferase: glyA.
* Chitobiose <=> N-Acetyl-D-glucosamine. Chitobiose + H2O <=> 2 N-Acetyl-D-glucosamine (R00022, EC 3.2.1.52). Catalysed by beta-N-acetylhexosaminidase: NCTC11831_01937, NCTC11831_01985.
* Uroporphyrinogen I <=> Coproporphyrinogen I. Uroporphyrinogen I <=> Coproporphyrinogen I + 4 CO2 (R04972, EC 4.1.1.37). Catalysed by uroporphyrinogen decarboxylase: hemE.
* Hydroxyproline <=> L-1-Pyrroline-3-hydroxy-5-carboxylate. Hydroxyproline + NAD+ <=> L-1-Pyrroline-3-hydroxy-5-carboxylate + NADH + H+ (R03291, EC 1.5.1.2). Catalysed by pyrroline-5-carboxylate reductase: proC.
* Hydroxyproline <=> L-1-Pyrroline-3-hydroxy-5-carboxylate. Hydroxyproline + NADP+ <=> L-1-Pyrroline-3-hydroxy-5-carboxylate + NADPH + H+ (R03293, EC 1.5.1.2). Catalysed by pyrroline-5-carboxylate reductase: proC.
* alpha-D-Ribose 1-phosphate <=> D-Ribose 5-phosphate (R01057, EC 5.4.2.2, 5.4.2.7). Catalysed by phosphoglucomutase: pgm; phosphopentomutase: deoB (NCTC11831_01176).
* UMP <=> UTP. UTP + H2O <=> UMP + Diphosphate (R00662, EC 3.6.1.9, 3.6.1.-). Catalysed by nucleoside triphosphate diphosphatase: mazG; nucleoside triphosphate pyrophosphatase: maf.
* UMP <=> Uridine. UMP + H2O <=> Uridine + Orthophosphate (R00963, EC 3.1.3.5). Catalysed by 5'/3'-nucleotidase: surE.
* UMP <=> Uracil. UMP + Diphosphate <=> Uracil + 5-Phospho-alpha-D-ribose 1-diphosphate (R00966, EC 2.4.2.9). Catalysed by uracil phosphoribosyltransferase: upp (NCTC11831_00801); pyrimidine operon attenuation protein / uracil phosphoribosyltransferase: pyrR (NCTC11831_00642).
